One subsystem of Model Exported from COBRA Toolbox (emilpaulitz/PCM), a genome-scale metabolic model of an organism or community that the file does not name: 10 reactions and 6 genes.

reaction | equation | compartment | EC | gene rule | PMID
Folylpolyglutamate synthase, second glutamate | Adenosine 5-triphosphate + Glutamate + 2 H+, proton + 5,6,7,8-Tetrahydrofolate → Adenosine 5-diphosphate + Orthophosphate + THF-L-glutamate; Tetrahydropteroyldiglutamate; | chloroplast | 6.3.2.17 | ATAre_6_5G14730 | -
Folylpolyglutamate synthase, second glutamate (reversible) | Adenosine 5-diphosphate + Orthophosphate + THF-L-glutamate; Tetrahydropteroyldiglutamate; → Adenosine 5-triphosphate + Glutamate + 2 H+, proton + 5,6,7,8-Tetrahydrofolate | chloroplast | 6.3.2.17 | ATAre_6_5G14730 | -
Folylpolyglutamate synthase, third glutamate | Adenosine 5-triphosphate + Glutamate + THF-L-glutamate; Tetrahydropteroyldiglutamate; → Adenosine 5-diphosphate + Orthophosphate + Tetrahydropteroyltri-L-glutamate | chloroplast | 6.3.2.17 | ATAre_6_5G14730 | -
Folylpolyglutamate synthase, third glutamate (reversible) | Adenosine 5-diphosphate + Orthophosphate + Tetrahydropteroyltri-L-glutamate → Adenosine 5-triphosphate + Glutamate + THF-L-glutamate; Tetrahydropteroyldiglutamate; | chloroplast | 6.3.2.17 | ATAre_6_5G14730 | -
chorismate:L-glutamine aminotransferase; 2.6.1.85 | Glutamine + H+, proton + Chorismate → Glutamate + 4-Amino-4-deoxychorismate | chloroplast | 2.6.1.85 | ATAre_6_2G27940 | -
4-amino-4-deoxychorismate pyruvate-lyase; 4.1.3.38 | 4-Amino-4-deoxychorismate → Pyruvate + H+, proton + 4-Aminobenzoate; p-ABA | chloroplast | 4.1.3.38 | At3g55870 and ATAre_6_2G28600 and ATAre_6_5G56050 | -
p-ABA transporter, precursor for THF production | 4-Aminobenzoate; p-ABA [chloroplast] → 4-Aminobenzoate; p-ABA [cytosol] + THF biosynthesis ex-/import constraint [chloroplast] | several | - | - | -
Tr_THF | 5,6,7,8-Tetrahydrofolate [cytosol] + THF biosynthesis ex-/import constraint [chloroplast] → 5,6,7,8-Tetrahydrofolate [chloroplast] | several | - | - | -
Tr_THF (reversible) | 5,6,7,8-Tetrahydrofolate [chloroplast] → 5,6,7,8-Tetrahydrofolate [cytosol] + THF biosynthesis ex-/import constraint [chloroplast] | several | - | - | -
4-amino-4-deoxychorismate pyruvate-lyase; 4.1.3.38 | 4-Amino-4-deoxychorismate → Pyruvate + H+, proton + 4-Aminobenzoate; p-ABA | chloroplast | 4.1.3.38 | ATAre_6_2G28600 and ATAre_6_5G14470 and ATAre_6_5G56050 | -

Genes: ATAre_6_5G14730, ATAre_6_2G27940, At3g55870, ATAre_6_2G28600, ATAre_6_5G56050, ATAre_6_5G14470

Subsystem: THF biosynthesis